AGORA2 Escherichia coli DEC13B: Bile acid metabolism
Organism: Escherichia coli DEC13B
6 reactions and 2 genes.

reaction | equation | compartment | EC | gene rule | PMID
7AHSDH: 7-alpha-hydroxysteroid dehydrogenase | Cholate + NAD+ <=> 3alpha,12alpha-Dihydroxy-7-oxo-5beta-cholanate + H+ + NADH | cytosol | - | - | -
7AHSDHepp: 7-alpha hydroxysteroid dehydrogenase, NAD+ dependent, cholate specific, periplasmatic | Cholate [periplasm] + NAD+ [cytosol] <=> 3alpha,12alpha-Dihydroxy-7-oxo-5beta-cholanate [periplasm] + H+ [cytosol] + NADH [cytosol] | several | - | - | -
CDCA7aHSDHepp: 7-alpha hydroxysteroid dehydrogenase, NAD+ dependent, chenodeoxycholate specific, periplasmatic | chenodeoxycholate [periplasm] + NAD+ [cytosol] <=> 7-Dehydrochenodeoxycholate [periplasm] + H+ [cytosol] + NADH [cytosol] | several | - | - | -
GDCABSHepp: Glycodeoxycholate hydrolysis by bile salt hydrolase (EC 3.5.1.24), periplasmatic | Glycodeoxycholic Acid + H2O => deoxycholic acid + Glycine + H+ | periplasm | - | - | -
HC01459OR: rxn03289 | 3alpha,7alpha,12alpha,24-Tetrahydroxy-5beta-cholestanoyl-CoA + NAD+ <=> 3alpha,7alpha,12alpha-trihydroxy-24-oxo-5beta-cholestan-26-oyl-CoA(4-) + H+ + NADH | cytosol | - | BE67_RS03245 or BE67_RS10895 | -
TDCABSHepp: Taurodeoxycholate hydrolysis by bile salt hydrolase (EC 3.5.1.24), periplasmatic | H2O + Taurodeoxycholic acid => deoxycholic acid + Taurine | periplasm | - | - | -

Genes: BE67_RS03245, BE67_RS10895